Cardiolipin Biosynthesis CL(14:1(9Z)/14:1(9Z)/16:0/18:1(11Z)) (SMP0097011, PW098034)

Organism: Drosophila melanogaster
Category: Metabolite Pathway / Metabolic

Summary:
Cardiolipin (CL) is an important component of the inner mitochondrial membrane where it constitutes about 20% of the total lipid composition. It is essential for the optimal function of numerous enzymes that are involved in mitochondrial energy metabolism (Wikipedia). Cardiolipin biosynthesis occurs mainly in the mitochondria, but there also exists an alternative synthesis route for CDP-diacylglycerol that takes place in the endoplasmic reticulum. This second route may supplement this pathway. All membrane-localized enzymes are coloured dark green in the image. First, dihydroxyacetone phosphate (or glycerone phosphate) from glycolysis is used by the cytosolic enzyme glycerol-3-phosphate dehydrogenase [NAD(+)] to synthesize sn-glycerol 3-phosphate. Second, the mitochondrial outer membrane enzyme glycerol-3-phosphate acyltransferase esterifies an acyl-group to the sn-1 position of sn-glycerol 3-phosphate to form 1-acyl-sn-glycerol 3-phosphate (lysophosphatidic acid or LPA). Third, the enzyme 1-acyl-sn-glycerol-3-phosphate acyltransferase converts LPA into phosphatidic acid (PA or 1,2-diacyl-sn-glycerol 3-phosphate) by esterifying an acyl-group to the sn-2 position of the glycerol backbone. PA is then transferred to the inner mitochondrial membrane to continue cardiolipin synthesis. Fourth, magnesium-dependent phosphatidate cytidylyltransferase catalyzes the conversion of PA into CDP-diacylglycerol. Fifth, CDP-diacylglycerol--glycerol-3-phosphate 3-phosphatidyltransferase synthesizes phosphatidylglycerophosphate (PGP). Sixth, phosphatidylglycerophosphatase and protein-tyrosine phosphatase dephosphorylates PGP to form phosphatidylglycerol (PG). Last, cardiolipin synthase catalyzes the synthesis of cardiolipin by transferring a phosphatidyl group from a second CDP-diacylglycerol to PG. It requires a divalent metal cation cofactor.

Proteins:
Phosphatidate cytidylyltransferase (CdsA-RA, B6IDT4); BcDNA.GH07066 (mino, Q9Y137); 1-acyl-sn-glycerol-3-phosphate acyltransferase (Agpat1, Q9VYJ4); Glycerol-3-phosphate dehydrogenase [NAD(+)], cytoplasmic (Gpdh, Q9VML0); CDP-diacylglycerol--glycerol-3-phosphate 3-phosphatidyltransferase (PL D, Q9VE36); Phosphatidylglycerophosphatase and protein-tyrosine phosphatase 1 (PTPMT1, Q9VCI6); Probable cardiolipin synthase (CMP-forming) (CLS, Q9VBN4)

Metabolites:
CDP-DG(14:1(9Z)/14:1(9Z)); CDP-DG(16:0/18:1(11Z)); CL(14:1(9Z)/14:1(9Z)/16:0/18:1(11Z)); Coenzyme A; Cytidine monophosphate; Cytidine triphosphate; Dihydroxyacetone phosphate; Glycerol 3-phosphate; Hydrogen Ion; LPA(14:1(9Z)/0:0); Myristoleoyl-CoA; NAD; NADH; PA(14:1(9Z)/14:1(9Z)); PG(14:1(9Z)/14:1(9Z)); PGP(14:1(9Z)/14:1(9Z)); Phosphate; Pyrophosphate; Water

Steps:
1. NADH + Dihydroxyacetone phosphate + Hydrogen Ion => NAD + Glycerol 3-phosphate; catalysed by Glycerol-3-phosphate dehydrogenase [NAD(+)], cytoplasmic (Gpdh)
2. Myristoleoyl-CoA + Glycerol 3-phosphate => Coenzyme A + LPA(14:1(9Z)/0:0); catalysed by BcDNA.GH07066 (mino)
3. Myristoleoyl-CoA + LPA(14:1(9Z)/0:0) => Coenzyme A + PA(14:1(9Z)/14:1(9Z)); catalysed by 1-acyl-sn-glycerol-3-phosphate acyltransferase (Agpat1)
4. Transport: PA(14:1(9Z)/14:1(9Z)) [Mitochondrial Outer Membrane] => PA(14:1(9Z)/14:1(9Z)) [Mitochondrial Inner Membrane]
5. Cytidine triphosphate + PA(14:1(9Z)/14:1(9Z)) => CDP-DG(14:1(9Z)/14:1(9Z)) + Pyrophosphate; catalysed by Phosphatidate cytidylyltransferase (CdsA-RA); EC 2.7.7.41
6. CDP-DG(14:1(9Z)/14:1(9Z)) + Glycerol 3-phosphate => Cytidine monophosphate + PGP(14:1(9Z)/14:1(9Z)); catalysed by CDP-diacylglycerol--glycerol-3-phosphate 3-phosphatidyltransferase (PL D); EC 2.7.8.5
7. Water + PGP(14:1(9Z)/14:1(9Z)) => PG(14:1(9Z)/14:1(9Z)) + Phosphate; catalysed by Phosphatidylglycerophosphatase and protein-tyrosine phosphatase 1 (PTPMT1)
8. CDP-DG(16:0/18:1(11Z)) + PG(14:1(9Z)/14:1(9Z)) => Cytidine monophosphate + CL(14:1(9Z)/14:1(9Z)/16:0/18:1(11Z)); catalysed by Probable cardiolipin synthase (CMP-forming) (CLS)

Linked pathways:
Glycolysis via Dihydroxyacetone phosphate

References:
PMID 21676256, PMID 22409430, PMID 21985965, PMID 10731132, PMID 12537568, PMID 12537572